Methionine Metabolism in an organism or community that the file does not name
Subsystem of bin_10_unicycler (gzampieri/coco_paper), a genome-scale metabolic model of an organism or community that the file does not name. It holds 16 reactions and 4 genes.
The model file names no subsystems; reactions are grouped by the subsystem or pathway that their identifiers have in BiGG, VMH, KEGG or MetaCyc, so a group may be only a fragment of its pathway.

1. Homoserine O trans acetylase (HSERTA), EC 2.3.1.31
   Acetyl-CoA + L-Homoserine <=> Coenzyme A + O Acetyl L homoserine  (cytosol)

2. O acetylhomoserine  thiol  lyase (AHSERL2), EC 2.5.1.49
   Hydrogen sulfide + O Acetyl L homoserine => Acetate + H+ + L-Homocysteine  (cytosol)
   Genes: bin_10_unicycler__8_86

3. Homocysteine S-methyltransferase (HCYSMT), EC 2.1.1.10
   S-Adenosyl-L-methionine + L-Homocysteine => S-Adenosyl-L-homocysteine + H+ + L-Methionine  (cytosol)

4. Cytosine 5 methyltransferase (CYTOM), EC 2.1.1.37
   S-Adenosyl-L-methionine + Cytosine <=> S-Adenosyl-L-homocysteine + H+ + 5-Methylcytosine  (cytosol)

5. Methionine adenosyltransferase (METAT), EC 2.5.1.6
   ATP + H2O + L-Methionine => S-Adenosyl-L-methionine + Phosphate + Diphosphate  (cytosol)
   Genes: bin_10_unicycler__1_123

6. Methionine g lyase (METGL), EC 4.4.1.11
   H2O + L-Methionine => 2-Oxobutanoate + Ammonium + Methanethiol  (cytosol)
   Genes: bin_10_unicycler__8_86

7. Methionine oxidation (spontaneous) (METOX1s)
   Hydrogen peroxide + L-Methionine => H2O + L-Methionine Sulfoxide  (cytosol)
   Genes: none (spontaneous)

8. L-methionine-S-oxide reductase (METSOXR1), EC 1.8.4.14
   L-Methionine Sulfoxide + Reduced thioredoxin => H2O + L-Methionine + Oxidized thioredoxin  (cytosol)
   Genes: bin_10_unicycler__4_176

9. Methionine oxidation 2 (spontaneous) (METOX2s)
   Hydrogen peroxide + L-Methionine => H2O + L-methionine-R-sulfoxide  (cytosol)
   Genes: none (spontaneous)

10. L-methionine-R-sulfoxide reductase (METSOXR2), EC 1.8.4.14
   L-methionine-R-sulfoxide + Reduced thioredoxin => H2O + L-Methionine + Oxidized thioredoxin  (cytosol)
   Genes: bin_10_unicycler__4_176

11. Metb1 (METB1), EC 2.5.1.48
   L-Cysteine + O Acetyl L homoserine => Acetate + L-Cystathionine + H+  (cytosol)
   Genes: bin_10_unicycler__8_86

12. Cystathionine b-lyase (CYSTL), EC 4.4.1.8
   L-Cystathionine + H2O => L-Homocysteine + Ammonium + Pyruvate  (cytosol)
   Genes: bin_10_unicycler__7_33

13. Homoserine O-succinyltransferase (HSST), EC 2.3.1.46
   L-Homoserine + Succinyl-CoA => Coenzyme A + O-Succinyl-L-homoserine  (cytosol)

14. O-succinylhomoserine lyase (L-cysteine) (SHSL1), EC 2.5.1.48
   L-Cysteine + O-Succinyl-L-homoserine => L-Cystathionine + H+ + Succinate  (cytosol)
   Genes: bin_10_unicycler__8_86

15. O-succinylhomoserine lyase (H2S) (SHSL2r), EC 2.5.1.48
   Hydrogen sulfide + O-Succinyl-L-homoserine => H+ + L-Homocysteine + Succinate  (cytosol)
   Genes: bin_10_unicycler__8_86

16. O succinylhomoserine lyase  elimination   reversible (SHSL4r), EC 4.2.99.9
   H2O + O-Succinyl-L-homoserine => 2-Oxobutanoate + H+ + Ammonium + Succinate  (cytosol)
   Genes: bin_10_unicycler__8_86

Genes: bin_10_unicycler__8_86, bin_10_unicycler__7_33, bin_10_unicycler__1_123, bin_10_unicycler__4_176